"Aromatic amino acid biosynthesis, Phenylalanine, tyrosine and tryptophan biosynthesis" in an organism or community that the file does not name
Subsystem of iPfu, Genome-scale metabolic model of Pyrococcus furiosus Strain DSM 3638 (zhanglab/GEM-iPfu), a genome-scale metabolic model of an organism or community that the file does not name. It holds 17 reactions and 17 genes.

1. Anthranilate phosphoribosyltransferase (AnPRT) (R01073), EC 2.4.2.18
   Diphosphate + N-(5-Phospho-D-ribosyl)anthranilate <-> Anthranilate + 5-Phospho-alpha-D-ribose 1-diphosphate (PRPP)  (cytosol)
   Genes: PF1710
   Evidence: PMID 28781961
   Note: "Most of PRTs have been shown to utilize Mg2+ as divalent cation for enzyme activity. However, Salmonella typhimurium and P. carotovorum AnPRT enzymes have been found to utilize other metal ions, including Mn2+ and Co2+ in addition to Mg2+, for enzyme activity."

2. Archaeal shikimate kinase (SHK Kinase) (R02412), EC 2.7.1.71
   ATP + Shikimate (SHK) -> ADP + Shikimate 3-phosphate  (cytosol)
   Genes: PF1694
   Evidence: PMID 11114929, 24602988
   Note: "archaea express a novel shikimate kinase family which, in contrast to its bacterial and eukaryotic counterpart, belongs to the GHMPkinase superfamily, has been reported in Methanocaldococcus jannaschii."

3. 3-phosphoshikimate 1-carboxyvinyltransferase (EPSP synthase) (R03460), EC 2.5.1.19
   Phosphoenolpyruvate (PEP) + Shikimate 3-phosphate <-> Phosphate + 5-Enolpyruvylshikimate 3-phosphate (EPSP)  (cytosol)
   Genes: PF1699
   Evidence: PMID 24602988

4. Chorismate synthase (CS) (R01714), EC 4.2.3.5
   5-Enolpyruvylshikimate 3-phosphate (EPSP) -> Phosphate + Chorismate  (cytosol)
   Genes: PF1700
   Evidence: PMID 24602988

5. Anthranilate synthase (AS), Ammonia depedent (R00985), EC 4.1.3.27
   Ammonia + Chorismate -> H2O + Pyruvate (Pyr) + Anthranilate  (cytosol)
   Genes: PF1709 and PF1708
   Evidence: PMID 11237738
   Note: "significant inhibition by L-tryptophan was observed in T.kodakarensis, which is distinct from previously reported ASs."

6. Anthranilate synthase (AS), Glutamine depedent (R00986), EC 4.1.3.27
   L-Glutamine (Gln-L) + Chorismate -> Pyruvate (Pyr) + L-Glutamic acid (Glu-L) + Anthranilate  (cytosol)
   Genes: PF1709 and PF1708
   Evidence: PMID 11237738
   Note: "significant inhibition by L-tryptophan was observed in T.kodakarensis, which is distinct from previously reported ASs."

7. Monofunctional and thermalstable chorismate mutase (CM) (R01715), EC 5.4.99.5
   Chorismate <-> Prephenate  (cytosol)
   Genes: PF1701
   Evidence: PMID 9665711, 24602988

8. Monofunctional and thermalstable prephenate dehydratase (PDT) (R01373), EC 4.2.1.51
   Prephenate <-> H2O + CO2 + Phenylpyruvate  (cytosol)
   Genes: PF0291
   Evidence: PMID 17115705

9. Shikimate 5-dehydrogenase (SDH) (R02413), EC 1.1.1.25
   NADP + Shikimate (SHK) <-> NADPH + Proton (H+) + 3-Dehydroshikimate  (cytosol)
   Genes: PF1693
   Evidence: PMID 12906831

10. Archaeal 3-dehydroquinate dehydratase (DHQase) (R03084), EC 4.2.1.10
   3-Dehydroquinate (DHQ) <-> H2O + 3-Dehydroshikimate  (cytosol)
   Genes: PF1692
   Evidence: PMID 18931429, 21603259, 24602988
   Note: "archaeal DHQase have shorter helical regions than bacterial orthologs of known structure, based on literature (pmid:18931429)."

11. Phosphoribosyl anthranilate isomerase (PRAI) (R03509), EC 5.3.1.24
   N-(5-Phospho-D-ribosyl)anthranilate <-> 1-(2-Carboxyphenylamino)-1-deoxy-D-ribulose 5-phosphate  (cytosol)
   Genes: PF1707
   Evidence: PMID 23090397

12. Indoleglycerol phosphate synthase (InGPS) (R03508), EC 4.1.1.48
   1-(2-Carboxyphenylamino)-1-deoxy-D-ribulose 5-phosphate <-> H2O + CO2 + Indoleglycerol phosphate (IGP)  (cytosol)
   Genes: PF1711
   Evidence: PMID 30264228
   Note: "Thermal inactivation studies of recombinant PfInGPS at 100 C demonstrated that the protein was highly stable at this temperature with a half-life of 200 min. The half-lives of highly thermostable enzymes from bacteria and archaea are available in literature at 90 C, with the half-life less than 15 min."

13. Tryptophan synthase alpha subunit (TrpA) (R02340), EC 4.2.1.20
   Indoleglycerol phosphate (IGP) <-> Glyceraldehyde 3-phosphate (GAP) + Indole  (cytosol)
   Genes: PF1705
   Evidence: PMID 11118452, 12435500, 24835339
   Note: "a part of multi-step reaction (ec 4.2.1.20, see R02722, R02340+R00674); this part is only catalyzed by alpha subunit."

14. sedoheptulose-7-phosphate:D-glyceraldehyde-3-phosphate glycolaldehyde transferase, Transketolase (TK) (R01641), EC 2.2.1.1
   Glyceraldehyde 3-phosphate (GAP) + Sedoheptulose 7-phosphate <-> alpha-D-Ribose 5-phosphate (R5P) + D-Xylulose 5-phosphate  (cytosol)
   Genes: PF1689 and PF1688
   Evidence: PMID 24600042, 12921536, 24602988
   Note: "TPP-dependent enzyme (see R06863+R06861)"

15. beta-D-Fructose 6-phosphate:D-glyceraldehyde-3-phosphate glycolaldehyde transferase, Transketolase (TK) (R01830_zws), EC 2.2.1.1
   D-Fructose 6-phosphate (F6P) + Glyceraldehyde 3-phosphate (GAP) <-> D-Xylulose 5-phosphate + D-Erythrose 4-phosphate (E4P)  (cytosol)
   Genes: PF1689 and PF1688
   Evidence: PMID 24600042, 12921536, 24602988
   Note: "beta-D-Fructose 6-phosphate (C05345) change to generic D-Fructose 6-phosphate (C00085), to keep consistent as other reactions in the GEM"

16. 3-deoxy-D-arabino-heptulosonate 7-phosphate synthase (DAH7PS) (R01826), EC 2.5.1.54
   H2O + Phosphoenolpyruvate (PEP) + D-Erythrose 4-phosphate (E4P) -> Phosphate + 2-Dehydro-3-deoxy-D-arabino-heptonate 7-phosphate (DAH7P)  (cytosol)
   Genes: PF1690
   Evidence: PMID 16142893, 24602988
   Note: "DAH7PS is situated at a critical regulatory checkpoint, at which pathway input can be efficiently modulated to respond to changes in the concentration of pathway outputs."

17. 3-Dehydroquinate synthase type II (DHQS) (R03083), EC 4.2.3.4
   2-Dehydro-3-deoxy-D-arabino-heptonate 7-phosphate (DAH7P) <-> Phosphate + 3-Dehydroquinate (DHQ)  (cytosol)
   Genes: PF1691
   Evidence: PMID 21603259, 24602988

Genes: PF1709, PF1708, PF1710, PF0291, PF1689, PF1688, PF1700, PF1701, PF1690, PF1705, PF1694, PF1693, PF1691, PF1692, PF1699, PF1711, PF1707